1460650.0 (lanl/friendlyNets): Lysine biosynthesis
Organism: Bacillus sp. JCM 19056
12 reactions and 10 genes.
The model file names no subsystems; reactions are grouped by the subsystem or pathway that their identifiers have in BiGG, VMH, KEGG or MetaCyc, so a group may be only a fragment of its pathway.

reaction | equation | compartment | EC | gene rule | PMID
Acetyl-L,L-diaminopimelate aminotransferase | N-acetyl-LL-2,6-diaminopimelate + 2-Oxoglutarate <-> L-Glutamate + L-2-Acetamido-6-oxopimelate | cytosol | 2.6.1.- | WP_007611083.1 | -
N6-Acetyl-LL-2,6-diaminoheptanedioate amidohydrolase | H2O + N-acetyl-LL-2,6-diaminopimelate <-> Acetate + LL-2,6-Diaminopimelate | cytosol | 3.5.1.47 | WP_173612708.1 | -
LL-2,6-Diaminoheptanedioate 2-epimerase | LL-2,6-Diaminopimelate <-> meso-2,6-Diaminopimelate | cytosol | 5.1.1.7 | WP_077722780.1 | -
UDP-N-acetylmuramoyl-L-alanyl-D-glutamate:(L)-meso-2,6-diaminoheptanedioate gamma-ligase (ADP-forming) | UDP-N-acetylmuramoyl-L-alanyl-D-glutamate + ATP + meso-2,6-Diaminopimelate -> ADP + Phosphate + H+ + UDP-N-acetylmuramoyl-L-alanyl-D-gamma-glutamyl-meso-2-6-diaminopimelate | cytosol | 6.3.2.13 | WP_014417717.1 | -
UDP-N-acetylmuramoyl-L-alanyl-D-glutamyl-meso-2,6-diaminoheptanedioate:D-alanyl-D-alanine ligase(ADP-forming) | ATP + Ala-Ala + UDP-N-acetylmuramoyl-L-alanyl-D-gamma-glutamyl-meso-2-6-diaminopimelate -> ADP + Phosphate + H+ + UDP-N-acetylmuramoyl-L-alanyl-D-glutamyl-6-carboxy-L-lysyl-D-alanyl- D-alanine | cytosol | 6.3.2.10, 6.3.2.15 | WP_176283127.1 | -
meso-2,6-diaminoheptanedioate carboxy-lyase (L-lysine-forming) | H+ + meso-2,6-Diaminopimelate -> CO2 + L-Lysine | cytosol | 4.1.1.20 | WP_077722545.1 | -
L-aspartate-4-semialdehyde hydro-lyase [adding pyruvate and cyclizing; (2S,4S)-4-hydroxy-2,3,4,5-tetrahydrodipicolinate-forming] | Pyruvate + L-Aspartate4-semialdehyde <-> (2S,4S)-4-Hydroxy-2,3,4,5-tetrahydrodipicolinate + H2O + H+ | cytosol | 4.3.3.7 | WP_229153763.1 or WP_003154166.1 | -
2,3,4,5-tetrahydrodipicolinate:NADP+ 4-oxidoreductase | H2O + NADP + tetrahydrodipicolinate <-> NADPH + H+ + (2S,4S)-4-Hydroxy-2,3,4,5-tetrahydrodipicolinate | cytosol | - | WP_003153497.1 | -
2,3,4,5-tetrahydrodipicolinate:NAD+ 4-oxidoreductase | H2O + NAD + tetrahydrodipicolinate <-> NADH + H+ + (2S,4S)-4-Hydroxy-2,3,4,5-tetrahydrodipicolinate | cytosol | 1.17.1.8 | WP_003153497.1 | -
rxn03012 | L-2-Amino-6-oxopimelate -> H2O + H+ + tetrahydrodipicolinate | cytosol | 3.5.99.- | - | -
Acetyl-CoA:L-2,3,4,5-tetrahydrodipicolinate N2-acetyltransferase | tetrahydrodipicolinate + H2O + Acetyl-CoA -> CoA + L-2-Acetamido-6-oxopimelate | cytosol | 2.3.1.89 | WP_007409623.1 | -
2,3,4,5-Tetrahydrodipicolinate:NADP+ oxidoreductase | NADP + tetrahydrodipicolinate <-> NADPH + H+ + Dihydrodipicolinate | cytosol | 1.3.1.26 | WP_003153497.1 | -